A KEGG organism pathway
Organism: Yersinia pestis Angola (Prokaryotes > Bacteria > Enterobacteria > Yersinia)
The steps and any description are KEGG's general ones. This genome's genes are matched to them by orthology.

Reaction sequence 1 (genes listed for only part of it):
(1) L-Glutamate => 4-Aminobutanoate. Reaction R00261. No gene is listed for this step.
(2) 4-Aminobutanoate <=> Succinate semialdehyde. 4-Aminobutanoate + 2-Oxoglutarate <=> Succinate semialdehyde + L-Glutamate (R01648, EC 2.6.1.19). Catalysed by 4-aminobutyrate aminotransferase: gabT (YpAngola_A3106).
(3) Succinate semialdehyde => Succinate. Succinate semialdehyde + NAD+ + H2O <=> Succinate + NADH + H+ (R00713, EC 1.2.1.16). Catalysed by succinate-semialdehyde dehydrogenase / glutarate-semialdehyde dehydrogenase: YpAngola_A1516. Alternatively: Succinate semialdehyde + NADP+ + H2O <=> Succinate + NADPH + H+ (R00714, EC 1.2.1.16, 1.2.1.79). Catalysed by succinate-semialdehyde dehydrogenase / glutarate-semialdehyde dehydrogenase: YpAngola_A1516.

Further reactions:
Acetoacetyl-CoA + Acetyl-CoA => (S)-3-Hydroxy-3-methylglutaryl-CoA. (S)-3-Hydroxy-3-methylglutaryl-CoA + CoA <=> Acetyl-CoA + H2O + Acetoacetyl-CoA (R01978, EC 2.3.3.10). Catalysed by hydroxymethylglutaryl-CoA synthase: YpAngola_A2969.
Succinate <=> Fumarate. Quinone + Succinate <=> Hydroquinone + Fumarate (R02164, EC 1.3.5.1). Catalysed by succinate dehydrogenase flavoprotein subunit: sdhA (YpAngola_A1382); succinate dehydrogenase iron-sulfur subunit: sdhB (YpAngola_A1383); succinate dehydrogenase cytochrome b subunit: sdhC (YpAngola_A1380); succinate dehydrogenase membrane anchor subunit: sdhD (YpAngola_A1381); succinate dehydrogenase flavoprotein subunit: frdA (YpAngola_A0714); succinate dehydrogenase iron-sulfur subunit: frdB (YpAngola_A0715); succinate dehydrogenase subunit C: frdC (YpAngola_A0716); succinate dehydrogenase subunit D: frdD (YpAngola_A0717).
(R)-Malate <=> Pyruvate. (R)-Malate + NAD+ <=> Pyruvate + CO2 + NADH + H+ (R00215, EC 1.1.1.83). Catalysed by tartrate dehydrogenase/decarboxylase / D-malate dehydrogenase: YpAngola_A1756.
Pyruvate => Acetyl-CoA. Acetyl-CoA + Formate <=> CoA + Pyruvate (R00212, EC 2.3.1.54). Catalysed by formate C-acetyltransferase: pflB (YpAngola_A1946).
Pyruvate => (S)-2-Acetolactate. (S)-2-Acetolactate + CO2 <=> 2 Pyruvate (R00226, EC 2.2.1.6). Catalysed by acetolactate synthase I/II/III large subunit: ilvB1 (YpAngola_A2932), ilvB3 (YpAngola_A0482); acetolactate synthase I/III small subunit: YpAngola_A2288, ilvN (YpAngola_A2931); acetolactate synthase II small subunit: ilvM (YpAngola_A0483).
Butanal => Butanoyl-CoA. Butanal + CoA + NAD+ <=> Butanoyl-CoA + NADH + H+ (R01172, EC 1.2.1.10). Catalysed by acetaldehyde dehydrogenase / alcohol dehydrogenase: adhE (YpAngola_A2165).
Crotonoyl-CoA => Butanoyl-CoA. Butanoyl-CoA + NAD+ <=> Crotonoyl-CoA + NADH + H+ (R01171, EC 1.3.1.44). Catalysed by enoyl-[acyl-carrier protein] reductase / trans-2-enoyl-CoA reductase (NAD+): YpAngola_A4184.
Crotonoyl-CoA <=> (S)-3-Hydroxybutanoyl-CoA. (S)-3-Hydroxybutanoyl-CoA <=> Crotonoyl-CoA + H2O (R03026, EC 4.2.1.17). Catalysed by 3-hydroxyacyl-CoA dehydrogenase / enoyl-CoA hydratase / 3-hydroxybutyryl-CoA epimerase: fadJ (YpAngola_A0382); 3-hydroxyacyl-CoA dehydrogenase / enoyl-CoA hydratase / 3-hydroxybutyryl-CoA epimerase / enoyl-CoA isomerase: fadB (YpAngola_A1912).
(S)-3-Hydroxybutanoyl-CoA <=> Acetoacetyl-CoA. (S)-3-Hydroxybutanoyl-CoA + NAD+ <=> Acetoacetyl-CoA + NADH + H+ (R01975, EC 1.1.1.35). Catalysed by 3-hydroxyacyl-CoA dehydrogenase / enoyl-CoA hydratase / 3-hydroxybutyryl-CoA epimerase: fadJ; 3-hydroxyacyl-CoA dehydrogenase / enoyl-CoA hydratase / 3-hydroxybutyryl-CoA epimerase / enoyl-CoA isomerase: fadB.
(S)-3-Hydroxybutanoyl-CoA <=> (R)-3-Hydroxybutanoyl-CoA (R03276, EC 5.1.2.3). Catalysed by 3-hydroxyacyl-CoA dehydrogenase / enoyl-CoA hydratase / 3-hydroxybutyryl-CoA epimerase: fadJ; 3-hydroxyacyl-CoA dehydrogenase / enoyl-CoA hydratase / 3-hydroxybutyryl-CoA epimerase / enoyl-CoA isomerase: fadB.

Name of this pathway: Butanoate metabolism - Yersinia pestis Angola
KEGG pathway ypg00650
Class: Metabolism > Carbohydrate metabolism
